One subsystem of AGORA2 Enterococcus faecium E2039, a genome-scale metabolic model of Enterococcus faecium E2039, version 2.01: 16 reactions and 10 genes.

- cellobiose + Water => 2 D-glucose in the cytosol. 1,4-beta-D-Glucan glucohydrolase (EC 3.2.1.21), encoded by OKA_RS14715 or OKA_RS16725 or OKA_RS12840 or OKA_RS10950. MetaNetX MNXR6106.
- Water + alpha-Methyl-D-glucoside <=> D-glucose + methanol in the cytosol. beta-glucosidase (methyl-alpha-D-glucoside) (EC 3.2.1.21), encoded by OKA_RS16725 or OKA_RS14715 or OKA_RS10950 or OKA_RS12840. MetaNetX MNXR94312.
- Water + beta-Methylglucoside <=> D-glucose + methanol in the cytosol. beta-glucosidase (EC 3.2.1.21), encoded by OKA_RS16725 or OKA_RS14715 or OKA_RS12840 or OKA_RS10950. MetaNetX MNXR94313.
- Maltose + hydrogenphosphate <=> beta D-Glucose 1-phosphate + D-glucose in the cytosol. Maltose phosphorylase (EC 2.4.1.8), encoded by OKA_RS13260 and OKA_RS13260. MetaNetX MNXR93724.
- hydrogenphosphate + Trehalose <=> beta D-Glucose 1-phosphate + D-glucose in the cytosol. alpha,alpha-Trehalose:orthophosphate beta-D-glucosyltransferase (EC 2.4.1.64), encoded by OKA_RS13260 and OKA_RS13260. MetaNetX MNXR93767.
- Dextrin + 5 Water => 6 D-glucose in the cytosol. Maltodextrin glucosidase (dextrin) (EC 3.2.1.20), encoded by OKA_RS12750. MetaNetX MNXR94314.
- Water + Isomaltose, Brachiose => 2 D-glucose in the cytosol. Isomaltose 6-alpha-D-glucanohydrolase (EC 3.2.1.10), encoded by OKA_RS12750. MetaNetX MNXR93734.
- Water + Maltose 6-phosphate => D-Glucose 6-phosphate + D-glucose in the cytosol. maltose-6-phosphate hydrolase (EC 3.2.1.122), encoded by OKA_RS08100. MetaNetX MNXR93691.
- Water + maltoheptaose => D-glucose + Maltohexaose in the cytosol. Maltodextrin glucosidase (maltoheptaose) (EC 3.2.1.1), encoded by OKA_RS12750. MetaNetX MNXR94230.
- Water + Maltohexaose => D-glucose + maltopentaose in the cytosol. Maltodextrin glucosidase (maltohexaose) (EC 3.2.1.1), encoded by OKA_RS12750. MetaNetX MNXR94229.
- Water + maltopentaose => D-glucose + Maltotetraose in the cytosol. Maltodextrin glucosidase (maltopentaose) (EC 3.2.1.1), encoded by OKA_RS12750. MetaNetX MNXR93798.
- Water + Maltotetraose => D-glucose + maltotriose in the cytosol. Maltodextrin glucosidase (maltotetraose) (EC 3.2.1.1), encoded by OKA_RS12750. MetaNetX MNXR94228.
- Water + maltotriose => D-glucose + Maltose in the cytosol. Maltodextrin Glucosidase (Maltotriose) (EC 3.2.1.20), encoded by OKA_RS12750. MetaNetX MNXR101619.
- Water + Maltose => 2 D-glucose in the cytosol. Alpha-Glucosidase (EC 3.2.1.20), encoded by OKA_RS12750 or OKA_RS09270. KEGG R00028; MetaNetX MNXR101350.
- Acetyl-CoA + Maltose <=> Acetyl-maltose + Coenzyme A in the cytosol. maltose O-acetyltransferase (EC 2.3.1.79), encoded by OKA_RS12230. MetaNetX MNXR3392.
- Water + alpha,alpha-Trehalose 6-phosphate => D-Glucose 6-phosphate + D-glucose in the cytosol. trehalose-6-phosphate hydrolase (EC 3.2.1.93), encoded by OKA_RS13450. MetaNetX MNXR93690.

Genes: OKA_RS14715, OKA_RS16725, OKA_RS12840, OKA_RS10950, OKA_RS12750, OKA_RS09270, OKA_RS08100, OKA_RS12230, OKA_RS13260, OKA_RS13450

Subsystem: Starch and sucrose metabolism